One subsystem of Gut microbiome atlas model msp_0277, a genome-scale metabolic model of [Eubacterium] sp. CAG:251 / [Clostridium] sp. A254.MGS-251 (metagenomic species pangenome msp_0277): 3 reactions.
The model file names no subsystems; reactions are grouped by the subsystem or pathway that their identifiers have in BiGG, VMH, KEGG or MetaCyc, so a group may be only a fragment of its pathway.

1. FMNH2:NAD+ oxidoreductase, EC 1.5.1.29
   NADH + FMN + H+ -> NAD + FMNH2  (cytosol)

2. FMNH2:NADP+ oxidoreductase, EC 1.5.1.29
   NADPH + FMN + H+ -> NADP + FMNH2  (cytosol)

3. D-glucose-6-phosphate phosphate-lyase(2-deoxy-scyllo-inosose-forming), EC 4.2.3.-
   D-glucose-6-phosphate -> Phosphate + 2-Deoxyinosose  (cytosol)

Subsystem: Butirosin and neomycin biosynthesis